One subsystem of Arnold2014_fum2_Cntl_Loopless_Cyclic_D0 (HAHerrmann/FluxSamplingCol0Fum2), a genome-scale metabolic model of Arabidopsis thaliana: 3 reactions and 10 genes.

reaction | equation | compartment | EC | gene rule | PMID
TP isomerase | Glyceraldehyde 3-phosphate <-> Dihydroxyacetone phosphate | cytosol | 5.3.1.1 | 2*(TPI [AT3G55440] or TIM [AT2G21170]) | -
FBP aldolase | Glyceraldehyde 3-phosphate + Dihydroxyacetone phosphate <-> Fructose 1,6-bisphosphate | cytosol | 4.1.2.13 | 4*(FBA7 [AT4G26520] or FBA5 [AT4G26530] or FBA8 [AT3G52930] or FBA6 [AT2G36460] or FBA4 [AT5G03690]) | -
FBPase_c | Fructose 1,6-bisphosphate + H2O, water -> Fructose 6-phosphate + Orthophosphate | cytosol | 3.1.3.11 | 4*(FBP [AT1G43670]) | -

Genes: 2*, TPI, TIM, 4*, FBA7, FBA5, FBA8, FBA6, FBA4, FBP

Subsystem: sucrose synthesis, gluconeogenesis, glycolysis